One subsystem of Escherichia_coli_K12_SEED_model (ErlonMendes/Engenharia-Quimica-MATLAB), a genome-scale metabolic model of Escherichia coli K-12: 8 reactions and 8 genes.

1. thiosulfate:cyanide sulfurtranserase, EC 2.8.1.1
   HCN + H2S2O3 <-> Sulfite + Thiocyanate  (cytosol)
   Genes: peg.3359

2. ATP:glycerol 3-phosphotransferase, EC 2.7.1.30
   ATP + Glycerol <-> ADP + Glycerol-3-phosphate  (cytosol)
   Genes: peg.3845

3. sn-Glycero-3-phosphoethanolamine glycerophosphohydrolase, EC 3.1.4.46
   H2O + Glycerophosphoethanolamine <-> Glycerol-3-phosphate + Aminoethanol  (cytosol)
   Genes: (peg.2212) or (peg.3382)

4. sn-Glycerol-3-phosphate:NAD+ 2-oxidoreductase, EC 1.1.1.8
   NAD + Glycerol-3-phosphate <-> NADH + H+ + Glycerone-phosphate  (cytosol)
   Genes: peg.3544

5. sn-Glycerol-3-phosphate:(acceptor) 2-oxidoreductase, EC 1.1.99.5
   FAD + Glycerol-3-phosphate <-> Glycerone-phosphate + FADH2  (cytosol)
   Genes: peg.3360

6. sn-Glycerol-3-phosphate:NADP+ 2-oxidoreductase, EC 1.1.1.94
   NADP + Glycerol-3-phosphate <-> NADPH + H+ + Glycerone-phosphate  (cytosol)
   Genes: peg.3544

7. sn-Glycero-3-phosphocholine glycerophosphohydrolase, EC 3.1.4.46
   H2O + Glycerophosphocholine <-> Glycerol-3-phosphate + Choline  (cytosol)
   Genes: (peg.2212) or (peg.3382)

8. Glycerol:NAD+ oxidoreductase, EC 1.1.1.6
   NAD + Glycerol <-> NADH + H+ + Glycerone  (cytosol)
   Genes: (peg.3864) or (peg.600)

Genes: peg.3359, peg.3845, peg.2212, peg.3382, peg.3864, peg.600, peg.3544, peg.3360

Subsystem: Glycerol and Glycerol-3-phosphate Uptake and Utilization